UMP biosynthesis III in an organism or community that the file does not name
Subsystem of IAI1 (PaulineGHG/aucomana), a genome-scale metabolic model of an organism or community that the file does not name. It holds 5 reactions and 9 genes.

1. carbamoyl phosphate synthetase small subunit, glutamine amidotransferase (CARBPSYN-RXN)
   2 ATP + hydrogencarbonate + L-glutamine + H2O -> carbamoyl phosphate + 2 ADP + phosphate + 2 H+ + L-glutamate  (cytosol)
   Genes: (ECIAI1_0033) or (ECIAI1_0034)

2. aspartate carbamoyltransferase (ASPCARBTRANS-RXN)
   L-aspartate + carbamoyl phosphate <-> H+ + phosphate + N-carbamoyl-L-aspartate  (cytosol)
   Genes: (ECIAI1_4476) or (ECIAI1_4477) or (ECIAI1_0034) or (ECIAI1_2990)

3. dihydro-orotase (DIHYDROOROT-RXN)
   (S)-dihydroorotate + H2O <-> H+ + N-carbamoyl-L-aspartate  (cytosol)
   Genes: ECIAI1_1097

4. orotate phosphoribosyltransferase (OROPRIBTRANS-RXN)
   orotidine 5'-phosphate + diphosphate <-> 5-phospho-α-D-ribose 1-diphosphate + orotate  (cytosol)
   Genes: ECIAI1_3813

5. orotidine-5'-phosphate decarboxylase (OROTPDECARB-RXN)
   H+ + orotidine 5'-phosphate -> CO2 + UMP  (cytosol)
   Genes: (ECIAI1_4429) or (ECIAI1_1304)